One subsystem of ModelinRefCondition_gtp_c (bgoli/cbmpy-dev), a genome-scale metabolic model of an organism or community that the file does not name: 3 reactions.
The model file names no subsystems; reactions are grouped by the subsystem or pathway that their identifiers have in BiGG, VMH, KEGG or MetaCyc, so a group may be only a fragment of its pathway.

- H+ + Malonyl-[acyl-carrier protein] + Acetyl-ACP → CO2 + Acetoacetyl-ACP + acyl carrier protein in the cytosol. beta-ketoacyl-ACP synthase (EC 2.3.1.-, 2.3.1.179, 2.3.1.180), no gene assigned.
- acyl carrier protein + Malonyl-CoA ⇌ Malonyl-[acyl-carrier protein] + CoA in the cytosol. Malonyl-CoA-ACP transacylase (EC 2.3.1.-, 2.3.1.0, 2.3.1.39), no gene assigned.
- H+ + Malonyl-[acyl-carrier protein] + Acetyl-CoA → CO2 + Acetoacetyl-ACP + CoA in the cytosol. beta-ketoacyl-ACP synthase (2) (EC 2.3.1.180), no gene assigned.

Subsystem: Membrane Lipid Metabolism